One subsystem of bin_023 (David-Lee86/min-com-choc), a genome-scale metabolic model of an organism or community that the file does not name: 4 reactions and 4 genes.

reaction | equation | compartment | EC | gene rule | PMID
ATP:sulfate adenylyltransferase | H+ + sulfate + ATP -> adenosine 5'-phosphosulfate + diphosphate | cytosol | - | bin_023_contig40_3_746_+ | -
ATP:adenylylsulfate 3'-phosphotransferase | adenosine 5'-phosphosulfate + ATP -> H+ + 3'-phosphoadenylyl-sulfate + ADP | cytosol | - | bin_023_contig40_828_1331_+ | -
1.8.4.8-RXN | 3'-phosphoadenylyl-sulfate + a reduced thioredoxin -> adenosine 3',5'-bisphosphate + sulfite + an oxidized thioredoxin + 2 H+ | cytosol | - | - | -
sulfite reductase (ferredoxin) | sulfite + 6 a reduced ferredoxin [iron-sulfur] cluster + 8 H+ -> hydrogen sulfide + 6 an oxidized ferredoxin [iron-sulfur] cluster + 3 H2O | cytosol | - | (bin_023_contig46_2491_3378_+) or (bin_023_contig46_3447_4223_+) | -

Genes: bin_023_contig40_3_746_+, bin_023_contig46_2491_3378_+, bin_023_contig46_3447_4223_+, bin_023_contig40_828_1331_+

Subsystem: PWY1ZNC-1